De Novo Triacylglycerol Biosynthesis TG(a-25:0/8:0/10:0) (PW148607)

Organism: Mus musculus
Category: Metabolic
Propagated by homology from PW039987

Summary:
A triglyceride (TG, triacylglycerol, TAG, or triacylglyceride) is an ester derived from glycerol and three fatty acids. Triglycerides are the main constituents of body fat in humans and other animals, as well as vegetable fat. They are also present in the blood to enable the bidirectional transference of adipose fat and blood glucose from the liver, and are a major component of human skin oils. (Wikipedia) De novo biosynthesis of triglycerides is also known as the phosphatidic acid pathway, and it is mainly associated with the liver and adipose tissue. All membrane-localized enzymes are coloured dark green in the image. First, dihydroxyacetone phosphate (or glycerone phosphate) from glycolysis is used by the cytosolic enzyme glycerol-3-phosphate dehydrogenase [NAD(+)] to synthesize sn-glycerol 3-phosphate. Second, the mitochondrial outer membrane enzyme glycerol-3-phosphate acyltransferase esterifies an acyl-group to the sn-1 position of sn-glycerol 3-phosphate to form 1-acyl-sn-glycerol 3-phosphate (lysophosphatidic acid or LPA). The next three steps are localized to the endoplasmic reticulum membrane. The enzyme 1-acyl-sn-glycerol-3-phosphate acyltransferase converts LPA into phosphatidic acid (1,2-diacyl-sn-glycerol 3-phosphate) by esterifying an acyl-group to the sn-2 position of the glycerol backbone. Next, magnesium-dependent phosphatidate phosphatase catalyzes the conversion of phosphatidic acid into diacylglycerol. Last, the enzyme diacylglycerol O-acyltransferase synthesizes triacylglycerol from diacylglycerol and a fatty acyl-CoA.

Reactions among these elements:
1. Dihydroxyacetone phosphate + NADH => Glycerol 3-phosphate + NAD; catalysed by Glycerol-3-phosphate dehydrogenase [NAD(+)], cytoplasmic (Gpd1)
2. Anteisopentacosanoyl-CoA + Glycerol 3-phosphate => Coenzyme A + LysoPA(a-25:0/0:0); catalysed by Glycerol-3-phosphate acyltransferase (Gpam)
3. LysoPA(a-25:0/0:0) + Octanoyl-CoA => Coenzyme A + PA(a-25:0/8:0); catalysed by 1-Acyl-sn-glycerol-3-phosphate acyltransferase
4. PA(a-25:0/8:0) + Water => DG(a-25:0/8:0/0:0) + Phosphate; catalysed by Phosphatidate phosphatase
5. DG(a-25:0/8:0/0:0) + Decanoyl-CoA => TG(a-25:0/8:0/10:0) + Coenzyme A; catalysed by Diacylglycerol O-acyltransferase

Proteins:
Glycerol-3-phosphate dehydrogenase [NAD(+)], cytoplasmic (Gpd1, P13707)

Metabolites:
Anteisopentacosanoyl-CoA; Coenzyme A; Decanoyl-CoA; DG(a-25:0/8:0/0:0); Dihydroxyacetone phosphate; Glycerol 3-phosphate; Hydrogen Ion; LysoPA(a-25:0/0:0); NAD; NADH; Octanoyl-CoA; PA(a-25:0/8:0); Phosphate; TG(a-25:0/8:0/10:0); Water